One subsystem of Path2Models BMID000000142334, a genome-scale metabolic model of Shigella flexneri serotype X (strain 2002017): 3 reactions and 3 genes.
The model assigns no subsystems; reactions are grouped by the KEGG pathway of their KEGG reaction, so a group may be only a fragment of its pathway. Arrows are two-way because the pipeline did not curate directions.

- chorismate(2-) <=> isochorismate(2-) in the intracellular. chorismate hydroxymutase (EC 5.4.4.2, 5.4.99.6), encoded by SFxv_2588. KEGG R01717.
- H2O + isochorismate(2-) <=> 2,3-dihydroxy-2,3-dihydrobenzoate + pyruvate in the intracellular. Isochorismate pyruvate-hydrolase (EC 3.3.2.1), encoded by SFxv_0562. KEGG R03037.
- H(+) + NADH(2-) + 2,3-dihydroxybenzoate <=> 2,3-dihydroxy-2,3-dihydrobenzoate + NAD(+) in the intracellular. 2,3-dihydro-2,3-dihydroxybenzoate:NAD+ oxidoreductase (EC 1.3.1.28), encoded by SFxv_0563. KEGG R01505.

Subsystem: Biosynthesis of siderophore group nonribosomal peptides